Pathway: Vancomycin resistance - Staphylococcus epidermidis PM221
KEGG pathway sepp01502
Organism: Staphylococcus epidermidis PM221 (Prokaryotes > Bacteria > Bacilli > Staphylococcus)
Genes are placed on KEGG's reference pathway by orthology. The organism may not use every step.
Class: Human Diseases > Drug resistance: antimicrobial

[Genes]
- SEB_00836: Phospho-N-acetylmuramoyl-pentapeptide-transferase [K01000; EC 2.7.8.13]
- SEB_01106: Diaminopimelate epimerase alternative form predicted for S.aureus [K01775; EC 5.1.1.1]
- SEB_01686: Alanine racemase [K01775; EC 5.1.1.1]
- SEB_01693: D-alanine--D-alanine ligase [K01921; EC 6.3.2.4]
- SEB_01692: UDP-N-acetylmuramoylalanyl-D-glutamyl-2,6-diaminopim elate--D-alanyl-D-alanyl ligase [K01929; EC 6.3.2.10]
- SEB_01136: UDP-N-acetylglucosamine--N-acetylmuramyl-(pentapepti de) pyrophosphoryl-undecaprenol N-acetylglucosamine transferase [K02563; EC 2.4.1.227]
